AGORA2 Bacillus cereus BAG2O 2: Phenylpropanoid biosynthesis
Organism: Bacillus cereus BAG2O 2
4 reactions and 2 genes.

1. Coniferyl aldehyde:NADP oxidoreductase (CALDHOR)
   Coniferaldehyde + Water + Nicotinamide adenine dinucleotide phosphate <-> Ferulate + 2 proton + Nicotinamide adenine dinucleotide phosphate - reduced  (cytosol)
   Genes: WP_000547854.1 or ICQ_RS21180

2. Coniferyl aldehyde:NAD oxidoreductase (CALDOR)
   Coniferaldehyde + Water + Nicotinamide adenine dinucleotide <-> Ferulate + 2 proton + Nicotinamide adenine dinucleotide - reduced  (cytosol)
   Genes: ICQ_RS21180 or WP_000547854.1

3. sinapoyl aldehyde:NADP oxidoreductase (SALDOR)
   Water + Nicotinamide adenine dinucleotide phosphate + Sinapaldehyde <-> 2 proton + Nicotinamide adenine dinucleotide phosphate - reduced + Sinapate  (cytosol)
   Genes: WP_000547854.1 or ICQ_RS21180

4. sinapoyl aldehyde:NAD oxidoreductase (SPLALDOR)
   Water + Nicotinamide adenine dinucleotide + Sinapaldehyde <-> 2 proton + Nicotinamide adenine dinucleotide - reduced + Sinapate  (cytosol)
   Genes: ICQ_RS21180 or WP_000547854.1